# Glutathione metabolism - Alteromonas sp. I4
KEGG pathway alto00480
Organism: Alteromonas sp. I4 (Prokaryotes > Bacteria > other Gammaproteobacteria > Alteromonas)
Derived from the reference map by orthology, which does not show that the pathway is active here.
Only part of this genome's gene assignments is listed here.
Class: Metabolism > Metabolism of other amino acids

Glutathione biosynthesis, glutamate => glutathione (module M00118, complete in this genome):
Step 1: L-Glutamate => gamma-L-Glutamyl-L-cysteine. ATP + L-Glutamate + L-Cysteine <=> ADP + Orthophosphate + gamma-L-Glutamyl-L-cysteine (R00894, EC 6.3.2.2). Catalysed by glutamate---cysteine ligase: gshA (AltI4_29100).
Step 2: gamma-L-Glutamyl-L-cysteine => Glutathione. ATP + gamma-L-Glutamyl-L-cysteine + Glycine <=> ADP + Orthophosphate + Glutathione (R00497, EC 6.3.2.3). Catalysed by glutathione synthase: gshB (AltI4_10560).

Further reactions:
- NADPH + Glutathione disulfide => NADP+ + Glutathione. 2 Glutathione + NADP+ <=> Glutathione disulfide + NADPH + H+ (R00115, EC 1.8.1.7). Catalysed by glutathione reductase (NADPH): gor (AltI4_36020).
- Cys-Gly => Glycine + L-Cysteine. Cys-Gly + H2O <=> L-Cysteine + Glycine (R00899, EC 3.4.11.1, 3.4.11.2, 3.4.11.23). Catalysed by leucyl aminopeptidase: pepA_1 (AltI4_02220), pepA_2 (AltI4_08790); aminopeptidase N: pepN (AltI4_21640); PepB aminopeptidase: pepB (AltI4_36450).
- R-S-Cysteinylglycine => S-Substituted L-cysteine + Glycine. R-S-Cysteinylglycine + H2O <=> S-Substituted L-cysteine + Glycine (R04951, EC 3.4.11.1, 3.4.11.2, 3.4.11.23). Catalysed by leucyl aminopeptidase: pepA_1, pepA_2; aminopeptidase N: pepN; PepB aminopeptidase: pepB.
- NADP+ => NADPH. Isocitrate + NADP+ <=> 2-Oxoglutarate + CO2 + NADPH + H+ (R00267, EC 1.1.1.42). Catalysed by isocitrate dehydrogenase: idh (AltI4_19110).
- NADP+ => NADPH. 6-Phospho-D-gluconate + NADP+ <=> D-Ribulose 5-phosphate + CO2 + NADPH + H+ (R01528, EC 1.1.1.44). Catalysed by 6-phosphogluconate dehydrogenase: gnd (AltI4_19390).
- NADP+ => NADPH. beta-D-Glucose 6-phosphate + NADP+ <=> D-Glucono-1,5-lactone 6-phosphate + NADPH + H+ (R02736, EC 1.1.1.363, 1.1.1.49). Catalysed by glucose-6-phosphate 1-dehydrogenase: zwf (AltI4_19280).

Modules complete in this genome:
- Glutathione biosynthesis, glutamate => glutathione (M00118)
